Tyrosine metabolism in an organism or community that the file does not name
Subsystem of H. lacustris strain nies (asaldivar93/haematococcus_lacustris), a genome-scale metabolic model of an organism or community that the file does not name. It holds 3 reactions and 3 genes.
The model file names no subsystems; reactions are grouped by the subsystem or pathway that their identifiers have in BiGG, VMH, KEGG or MetaCyc, so a group may be only a fragment of its pathway.

1. maleylacetoacetate isomerase (MACACI), EC 5.2.1.2
   4-maleylacetoacetate => 4-fumarylacetoacetate  (cytoplasm)
   Genes: KAJ9518630.1
   Rhea 14817|14818|14819|14820; KEGG R03181; MetaNetX MNXR101325

2. fumarylacetoacetase (FUMAC), EC 3.7.1.2
   4-fumarylacetoacetate + H2O => acetoacetate + fumarate + H+  (cytoplasm)
   Genes: KAJ9505651.12
   Rhea 10244|10245|10246|10247; KEGG R01364

3. methylamine:oxygen oxidoreductase (deaminating) (copper-containing) (MAOX), EC 1.4.3.21, 1.4.3.6
   H2O + methylamine + O2 <=> formaldehyde + H2O2 + NH4(+)  (cytoplasm)
   Genes: KAJ9529169.1
   KEGG R06154